A KEGG organism pathway
Organism: Haloarcula marismortui ATCC 43049 (Prokaryotes > Archaea > Methanobacteriota > Haloarcula)
Projected from a reference pathway through KEGG orthologs, so not all of it need apply to this organism.

Reactions
- di-trans,poly-cis-Undecaprenyl diphosphate => di-trans,poly-cis-Undecaprenyl phosphate. di-trans,poly-cis-Undecaprenyl diphosphate + H2O <=> di-trans,poly-cis-Undecaprenyl phosphate + Orthophosphate (R05627, EC 3.6.1.27). Catalysed by undecaprenyl-diphosphatase: bacA (rrnAC3219).

The pathway described above: Teichoic acid biosynthesis - Haloarcula marismortui ATCC 43049
KEGG pathway hma00552
Class: Metabolism > Glycan biosynthesis and metabolism
